Pentose phosphate pathway in an organism or community that the file does not name
Subsystem of Psychrobacter_sp_S10_bc08_testmultiplegenomes (TheMEMOLab/SalmonMicrobialGenomeAtlas_SMGA), a genome-scale metabolic model of an organism or community that the file does not name. It holds 7 reactions and 6 genes.
The model file names no subsystems; reactions are grouped by the subsystem or pathway that their identifiers have in BiGG, VMH, KEGG or MetaCyc, so a group may be only a fragment of its pathway.

reaction | equation | compartment | EC | gene rule | PMID
R_rxn00772: ATP D ribose 5 phosphotransferase | ATP + D-Ribose -> H+ + ADP + Alpha-D-Ribose 5-phosphate | cytosol | 2.7.1.15 | Psychrobacter_sp._S10_bc08__testmultiplegenomes.RAST.CDS.1117 | -
R_rxn00770: ATP D ribose 5 phosphate diphosphotransferase | ATP + Alpha-D-Ribose 5-phosphate <-> H+ + AMP + 5-Phospho-alpha-D-ribose 1-diphosphate | cytosol | 2.7.6.1 | Psychrobacter_sp._S10_bc08__testmultiplegenomes.RAST.CDS.586 | -
R_rxn00777: D ribose 5 phosphate aldose ketose isomerase | Alpha-D-Ribose 5-phosphate <-> D-Ribulose 5-phosphate | cytosol | 5.3.1.6 | Psychrobacter_sp._S10_bc08__testmultiplegenomes.RAST.CDS.2138 | -
R_rxn01116: D Ribulose 5 phosphate 3 epimerase | D-Ribulose 5-phosphate <-> D-Xylulose 5-phosphate | cytosol | 5.1.3.1 | Psychrobacter_sp._S10_bc08__testmultiplegenomes.RAST.CDS.1354 | -
R_rxn01200: Sedoheptulose 7 phosphate D glyceraldehyde 3 phosphate glycolaldehyde transferase | Glyceraldehyde 3-phosphate + Sedoheptulose 7-phosphate <-> Alpha-D-Ribose 5-phosphate + D-Xylulose 5-phosphate | cytosol | 2.2.1.1 | Psychrobacter_sp._S10_bc08__testmultiplegenomes.RAST.CDS.1509 | -
R_rxn01333: sedoheptulose 7 phosphate D glyceraldehyde 3 phosphate glyceronetransferase | Glyceraldehyde 3-phosphate + Sedoheptulose 7-phosphate <-> D-Fructose 6-phosphate + D-Erythrose 4-phosphate | cytosol | 2.2.1.2 | Psychrobacter_sp._S10_bc08__testmultiplegenomes.RAST.CDS.2457 | -
R_rxn01987: R02750 | H+ + ADP + 2-Deoxy-D-ribose 5-phosphate <-> ATP + Deoxyribose | cytosol | 2.7.1.15 | Psychrobacter_sp._S10_bc08__testmultiplegenomes.RAST.CDS.1117 | -